C5-Branched dibasic acid metabolism - Escherichia coli 55989 (EAEC)
KEGG pathway eck00660
Organism: Escherichia coli 55989 (EAEC) (Prokaryotes > Bacteria > Enterobacteria > Escherichia)
Projected from a reference pathway through KEGG orthologs, so not all of it need apply to this organism.
Class: Metabolism > Carbohydrate metabolism

Isoleucine biosynthesis, pyruvate => 2-oxobutanoate (module M00535, partly present):
(1) Pyruvate => (R)-2-Methylmalate. Reaction R07399. No gene is listed for this step.
(2) (R)-2-Methylmalate <=> 2-Methylmaleate. (R)-2-Methylmalate <=> 2-Methylmaleate + H2O (R03896, EC 4.2.1.35). Catalysed by 3-isopropylmalate/(R)-2-methylmalate dehydratase large subunit: leuC (EC55989_0070); 3-isopropylmalate/(R)-2-methylmalate dehydratase small subunit: leuD (EC55989_0069).
(3) 2-Methylmaleate <=> D-erythro-3-Methylmalate. 2-Methylmaleate + H2O <=> D-erythro-3-Methylmalate (R03898, EC 4.2.1.35). Catalysed by 3-isopropylmalate/(R)-2-methylmalate dehydratase large subunit: leuC; 3-isopropylmalate/(R)-2-methylmalate dehydratase small subunit: leuD.
(4) D-erythro-3-Methylmalate <=> 2-Oxobutanoate. 2-Oxobutanoate + CO2 + NADH + H+ <=> D-erythro-3-Methylmalate + NAD+ (R00994, EC 1.1.1.85). Catalysed by 3-isopropylmalate dehydrogenase: leuB (EC55989_0071).

Further reactions:
Pyruvate => (S)-2-Acetolactate. (S)-2-Acetolactate + CO2 <=> 2 Pyruvate (R00226, EC 2.2.1.6). Catalysed by acetolactate synthase I/II/III large subunit: ilvI (EC55989_0074), ilvB (EC55989_4139), ilvG (EC55989_4240); acetolactate synthase I/III small subunit: ilvH (EC55989_0075), ilvN (EC55989_4138); acetolactate synthase II small subunit: ilvM (EC55989_4241).
Itaconate <=> Itaconyl-CoA. ATP + Itaconate + CoA <=> ADP + Orthophosphate + Itaconyl-CoA (R02404, EC 6.2.1.5). Catalysed by succinyl-CoA synthetase alpha subunit: sucD (EC55989_0712); succinyl-CoA synthetase beta subunit: sucC (EC55989_0711).
